One subsystem of AGORA2 Blautia nov ERR1022435, a genome-scale metabolic model of Blautia nov ERR1022435, version 2.01: 13 reactions and 9 genes.

- dCMP + H2O + H+ <=> dUMP + Ammonium in the cytosol. DCMP Deaminase (EC 3.5.4.12), encoded by ERR1022435.contigs.RAST.CDS.1382.
- dUMP + H2O => Deoxyuridine + phosphate in the cytosol. 5-Nucleotidase (dUMP) (EC 3.1.3.5, 3.1.3.89), encoded by ERR1022435.contigs.RAST.CDS.2724 or ERR1022435.contigs.RAST.CDS.2725 or ERR1022435.contigs.RAST.CDS.1167.
- 5,6-dihydrouracil + H2O => N-carbamoyl-beta-alaninate + H+ in the cytosol. Dihydropyrimidinase (5, 6-Dihydrouracil) (EC 3.5.2.2), encoded by ERR1022435.contigs.RAST.CDS.2034.
- 5,6-dihydrothymine + H2O => 3-Ureidoisobutyrate + H+ in the cytosol. Dihydropyrimidinase (Dihydrothymine) (EC 3.5.2.2), encoded by ERR1022435.contigs.RAST.CDS.2034.
- dUTP + H2O => dUMP + H+ + Diphosphate in the cytosol. DUTP Diphosphatase (EC 3.6.1.-, 3.6.1.23, 3.6.1.9), encoded by ERR1022435.contigs.RAST.CDS.2112.
- dCMP + H2O => Deoxycytidine + phosphate in the cytosol. 5-Nucleotidase (dCMP) (EC 3.1.3.5, 3.1.3.89), encoded by ERR1022435.contigs.RAST.CDS.2724 or ERR1022435.contigs.RAST.CDS.2725 or ERR1022435.contigs.RAST.CDS.1167.
- Deoxycytidine + H2O + H+ => Deoxyuridine + Ammonium in the cytosol. Deoxycytidine Deaminase (EC 3.5.4.5), encoded by ERR1022435.contigs.RAST.CDS.137.
- CMP + H2O => Cytidine + phosphate in the cytosol. 5-Nucleotidase (CMP) (EC 3.1.3.5, 3.1.3.91), encoded by ERR1022435.contigs.RAST.CDS.2724 or ERR1022435.contigs.RAST.CDS.2725 or ERR1022435.contigs.RAST.CDS.1167.
- Cytidine + H2O + H+ => Ammonium + Uridine in the cytosol. Cytidine Deaminase (EC 3.5.4.5), encoded by ERR1022435.contigs.RAST.CDS.137.
- phosphate + Uridine <=> alpha-D-Ribose 1-phosphate + uracil in the cytosol. Pyrimidine-Nucleoside Phosphorylase (Uracil) (EC 2.4.2.2, 2.4.2.3), encoded by ERR1022435.contigs.RAST.CDS.136.
- dTMP + H2O => phosphate + Thymidine in the cytosol. 5-Nucleotidase (dTMP) (EC 3.1.3.35, 3.1.3.5, 3.1.3.89), encoded by ERR1022435.contigs.RAST.CDS.1167 or ERR1022435.contigs.RAST.CDS.2724 or ERR1022435.contigs.RAST.CDS.2725.
- H2O + P1,P4-Bis(5-uridyl) tetraphosphate; UppppU <=> 2 H+ + UMP + UTP in the cytosol. P1,P4-Bis(5-nucleosyl)-tetraphosphate nucleotidohydrolase (EC 3.6.1.17), encoded by ERR1022435.contigs.RAST.CDS.767.
- H2O + UMP => phosphate + Uridine in the cytosol. 5-Nucleotidase (UMP) (EC 3.1.3.5), encoded by ERR1022435.contigs.RAST.CDS.1167 or ERR1022435.contigs.RAST.CDS.2725 or ERR1022435.contigs.RAST.CDS.2724.

Genes: ERR1022435.contigs.RAST.CDS.137, ERR1022435.contigs.RAST.CDS.1382, ERR1022435.contigs.RAST.CDS.2034, ERR1022435.contigs.RAST.CDS.2112, ERR1022435.contigs.RAST.CDS.2724, ERR1022435.contigs.RAST.CDS.2725, ERR1022435.contigs.RAST.CDS.1167, ERR1022435.contigs.RAST.CDS.136, ERR1022435.contigs.RAST.CDS.767

Subsystem: Pyrimidine catabolism